Cysteine and methionine metabolism in Ezakiella massiliensis
Subsystem of 1852374.3 (emmamglass/ProbioticsAndWomensHealth), a genome-scale metabolic model of Ezakiella massiliensis. It holds 17 reactions and 22 genes.
The model file names no subsystems; reactions are grouped by the subsystem or pathway that their identifiers have in BiGG, VMH, KEGG or MetaCyc, so a group may be only a fragment of its pathway.
Gene identifiers with a prefix, such as fpd:CTM68_05880, appear to be sequence matches in KEGG and can belong to other species.

- L-Cysteine + H2O => H2S + NH3 + Pyruvate + H+ in the cytosol. L-Cysteine Hydrogen-Sulfide-Lyase (Deaminating; Pyruvate-Forming) (EC 4.1.99.1, 4.4.1.1, 4.4.1.28), encoded by fpd:CTM68_05880.
- L-Cystine + H2O <=> Thiocysteine + NH3 + Pyruvate in the cytosol. L-Cystine L-Cysteine-Lyase (Deaminating) (EC 4.4.1.1, 4.4.1.8), encoded by fpd:CTM68_05880.
- Mercaptopyruvate + Sulfite <=> Pyruvate + H2S2O3 in the cytosol. 3-Mercaptopyruvate:cyanide sulfurtransferase (EC 2.8.1.2), encoded by ipo:Ilyop_2771.
- O-Acetyl-L-homoserine + H2S => Acetate + Homocysteine in the cytosol. O-Acetyl-L-Homoserine:Hydrogen Sulfide S-(3-Amino-3-Carboxypropyl)Transferase (EC 2.5.1.49, 4.2.99.10), encoded by gfe:Gferi_06120.
- 5-Methyltetrahydropteroyltri-L-glutamate + Homocysteine => L-Methionine + Tetrahydropteroyltri-L-glutamate in the cytosol. 5-Methyltetrahydropteroyltriglutamate---Homocysteine S-Methyltransferase (EC 2.1.1.14), encoded by pbq:C3V37_04230.
- 5-Methyltetrahydrofolate + Homocysteine <=> L-Methionine + Tetrahydrofolate in the cytosol. 5-Methyltetrahydrofolate:L-homocysteine S-methyltransferase (EC 2.1.1.13), encoded by ccoh:SAMEA4530647_1576 or eel:EUBELI_01383 or cbut:ATN24_13460 or daa:AKL17_2636.
- 4-methylthio 2-oxobutyrate + L-Glutamate <=> 2-Oxoglutarate + L-Methionine in the cytosol. 2-keto-4-methylthiobutyrate transamination (EC 2.6.1.5, 2.6.1.57), encoded by mdv:C5Q96_00430.
- H2O + ATP + L-Methionine => Phosphate + PPi + S-Adenosyl-L-methionine + H+ in the cytosol. Methionine Adenosyltransferase (EC 2.5.1.6), encoded by cazo:G3A45_09675.
- DNA cytosine + S-Adenosyl-L-methionine <=> DNA 5-methylcytosine + S-Adenosyl-homocysteine + H+ in the cytosol. DNA (cytosine-5-)-methyltransferase (EC 2.1.1.37), encoded by spi:MGAS10750_Spy1697 or fsa:C5Q98_03970 or dsw:QR90_05065 or snp:SPAP_0888 or blau:DQQ01_14690 or aarg:Aargi30884_20100 or mbh:MMB_0688.
- S-Adenosyl-homocysteine + H2O <=> S-Ribosylhomocysteine + Adenine in the cytosol. S-Adenosyl-L-homocysteine homocysteinylribohydrolase (EC 3.2.2.9), encoded by sga:GALLO_1474.
- H2O + 5-Methylthioadenosine <=> 5-Methylthio-D-ribose + Adenine in the cytosol. 5'-methylthioadenosine nucleosidase (EC 3.2.2.16, 3.2.2.9), encoded by sga:GALLO_1474.
- methylthioribose-1-phosphate + Adenine => Phosphate + 5-Methylthioadenosine in the cytosol. S-Methyl-5'-Thioadenosine:Phosphate S-Methyl-5-Thio-Alpha-D-Ribosyl-Transferase (EC 2.4.2.28), encoded by thef:E1B22_09150.
- Putrescine + S-Adenosylmethioninamine <=> 5-Methylthioadenosine + Spermidine + H+ in the cytosol. Putrescine Aminopropyltransferase (EC 2.5.1.16), encoded by blj:BLD_0231.
- Spermine + H+ + 5-Methylthioadenosine <=> Spermidine + S-Adenosylmethioninamine in the cytosol. S-Adenosylmethioninamine:Spermidine 3-Aminopropyltransferase (EC 2.5.1.16, 2.5.1.22), encoded by blj:BLD_0231.
- (2R)-2-azaniumyl-4-{[(2R)-2-azaniumyl-2-carboxylatoethyl]sulfanyl}butanoate + H2O => Homocysteine + NH3 + Pyruvate in the cytosol. Beta-cystathionase (EC 4.4.1.8), encoded by fpd:CTM68_05880.
- L-Serine <=> Dehydroalanine + H2O in the cytosol. L-Serine hydro-lyase (deaminating) (EC 4.3.1.17), encoded by pbq:C3V37_01625 or pbq:C3V37_01630.
- Acetyl-CoA + L-Serine <=> O-Acetyl-L-serine + CoA in the cytosol. Acetyl-Coa:L-Serine O-Acetyltransferase (EC 2.3.1.30), no gene assigned.